One subsystem of KBase model GCF_000019785.1, a genome-scale metabolic model of Leptothrix cholodnii SP-6: 3 reactions and 2 genes.
The model file names no subsystems; reactions are grouped by the subsystem or pathway that their identifiers have in BiGG, VMH, KEGG or MetaCyc, so a group may be only a fragment of its pathway.

1. AMP,sulfite:thioredoxin-disulfide oxidoreductase(adenosine-5'-phosphosulfate-forming), EC 1.8.4.10
   APS + trdrd -> AMP + H+ + Sulfite + trdox  (cytosol)
   Genes: LCHO_RS13935

2. hydrogen-sulfide:NADP+ oxidoreductase, EC 1.8.1.2, 1.8.2.2
   3 H2O + 3 NADP + H2S <-> 3 NADPH + 3 H+ + Sulfite  (cytosol)
   Genes: LCHO_RS13925

3. adenosine 3',5'-bisphosphate,sulfite:oxidized-thioredoxin oxidoreductase (3'-phosphoadenosine-5'-phosphosulfate -forming), EC 1.8.4.8
   3-phosphoadenylylsulfate + trdrd -> Adenosine 3-5-bisphosphate + H+ + Sulfite + trdox  (cytosol)
   Genes: LCHO_RS13935

Genes: LCHO_RS13935, LCHO_RS13925

Subsystem: Sulfur metabolism